Methane metabolism in an organism or community that the file does not name
Subsystem of model_iRV930 (hongzhonglu/AlphaGEM), a genome-scale metabolic model of an organism or community that the file does not name. It holds 17 reactions and 21 genes.

1. 2-Phospho-D-glycerate<=>3-Phospho-D-glycerate, EC 5.4.2.12
   2-Phospho-D-glycerate <-> 3-Phospho-D-glycerate  (CYTOPLASM)

2. 3-Phospho-D-glycerate+NAD+<=>3-Phosphonooxypyruvate+NADH+H+, EC 1.1.1.95
   NAD+ + 3-Phospho-D-glycerate <-> 3-Phosphonooxypyruvate + NADH + H+  (CYTOPLASM)
   Genes: SER33 [CAALFM_C112030WA]

3. O-Phospho-L-serine+2-Oxoglutarate<=>3-Phosphonooxypyruvate+L-Glutamate, EC 2.6.1.52
   O-Phospho-L-serine + 2-Oxoglutarate <-> 3-Phosphonooxypyruvate + L-Glutamate  (CYTOPLASM)
   Genes: SER1 [CAALFM_C206210CA]

4. ATP+Acetate+CoA=>AMP+Diphosphate+Acetyl-CoA, EC 6.2.1.1
   CoA + ATP + Acetate -> Acetyl-CoA + AMP + Diphosphate  (CYTOPLASM)
   Genes: ACS2 [CAALFM_C104290CA] or ACS1 [CAALFM_C210350CA]

5. ATP+Glycerone<=>ADP+Glyceronephosphate, EC 2.7.1.29
   Glycerone + ATP <-> ADP + Glycerone phosphate  (CYTOPLASM)
   Genes: DAK2 [CAALFM_C109190CA]

6. D-Fructose1,6-bisphosphate<=>Glyceronephosphate+D-Glyceraldehyde3-phosphate, EC 4.1.2.13
   D-Fructose 1,6-bisphosphate <-> Glycerone phosphate + D-Glyceraldehyde 3-phosphate  (CYTOPLASM)
   Genes: FBA1 [CAALFM_C401750CA]

7. (S)-Malate+NAD+<=>Oxaloacetate+NADH+H+, EC 1.1.1.37
   (S)-Malate + NAD+ <-> H+ + Oxaloacetate + NADH  (mitochondrial)
   Genes: MDH1-3 [CAALFM_C210480WA] or MDH1 [CAALFM_CR00540CA] or MDH1-1 [CAALFM_C401900CA]

8. 5,10-Methylenetetrahydrofolate+Glycine+H2O<=>Tetrahydrofolate+L-Serine, EC 2.1.2.1
   Glycine + 4 H+ + 5,10-methylenetetrahydropteroyl tri-L-glutamate + H2O <-> L-Serine + Tetrahydropteroyltri-L-glutamate  (CYTOPLASM)
   Genes: SHM1 [CAALFM_C703330CA] or SHM2 [CAALFM_C603760CA]

9. O-Phospho-L-serine+H2O=>L-Serine+Orthophosphate, EC 3.1.3.3
   O-Phospho-L-serine + H2O -> L-Serine + Orthophosphate  (CYTOPLASM)
   Genes: SER2 [CAALFM_C202690WA]

10. (S)-Malate+NAD+<=>Oxaloacetate+NADH+H+, EC 1.1.1.299, 1.1.1.37
   NAD+ + (S)-Malate <-> Oxaloacetate + NADH + H+  (CYTOPLASM)
   Genes: MDH1 [CAALFM_CR00540CA] or MDH1-3 [CAALFM_C210480WA] or MDH1-1 [CAALFM_C401900CA]

11. 2-Phospho-D-glycerate<=>Phosphoenolpyruvate+H2O, EC 4.2.1.11
   2-Phospho-D-glycerate <-> Phosphoenolpyruvate + H2O  (CYTOPLASM)
   Genes: ENO1 [CAALFM_C108500CA]

12. S-(Hydroxymethyl)glutathione+NAD+<=>S-Formylglutathione+NADH+H+, EC 1.1.1.284
   S-(Hydroxymethyl)glutathione + NAD+ <-> NADH + S-Formylglutathione + H+  (CYTOPLASM)
   Genes: FDH3 [CAALFM_CR10250CA]

13. S-Formylglutathione+H2O=>Formate+Glutathione, EC 3.1.2.12
   S-Formylglutathione + H2O -> Formate + Glutathione  (CYTOPLASM)
   Genes: CAALFM_CR09670CA

14. Glutathione+Formaldehyde<=>S-(Hydroxymethyl)glutathione, EC 4.4.1.22
   Glutathione + Formaldehyde <-> S-(Hydroxymethyl)glutathione  (CYTOPLASM)

15. Formate+NAD+=>H++CO2+NADH, EC 1.17.1.9
   Formate + NAD+ -> NADH + H+ + CO2  (CYTOPLASM)
   Genes: FDH1 [CAALFM_CR05170CA] or CAALFM_C503770CA or CAALFM_C210070WA

16. ATP+D-Fructose6-phosphate=>ADP+D-Fructose1,6-bisphosphate, EC 2.7.1.11
   ATP + D-Fructose 6-phosphate -> ADP + D-Fructose 1,6-bisphosphate  (CYTOPLASM)
   Genes: PFK1 [CAALFM_C504810WA] or PFK2 [CAALFM_C701800CA]

17. D-Fructose1,6-bisphosphate+H2O=>D-Fructose6-phosphate+Orthophosphate, EC 3.1.3.11
   D-Fructose 1,6-bisphosphate + H2O -> Orthophosphate + D-Fructose 6-phosphate  (CYTOPLASM)
   Genes: FBP1 [CAALFM_C307830WA]

Genes: FDH3, ACS2, ACS1, DAK2, PFK1, PFK2, MDH1-3, MDH1, MDH1-1, SHM1, SHM2, CAALFM_CR09670CA, FBP1, SER33, SER2, FDH1, CAALFM_C503770CA, CAALFM_C210070WA, FBA1, ENO1, SER1